lipid IVA biosynthesis (P. putida) in an organism or community that the file does not name
Subsystem of akk_GCF_023516715.1 (Zhangjyfree/fast-mic-manuscript), a genome-scale metabolic model of an organism or community that the file does not name. It holds 4 reactions and 4 genes.

reaction | equation | compartment | EC | gene rule | PMID
UDP-2,3-bis(3-hydroxytetradecanoyl)glucosamine:2,3-bis-(3-hydroxytetradecanoyl)-alpha-D-glucosaminyl-1-phosphate 2,3-bis(3-hydroxytetradecanoyl)-glucosaminyltransferase | UDP-2,3-bis(3-hydroxytetradecanoyl)glucosamine + Lipid X <=> UDP + Lipid A disaccharide | cytosol | 2.4.1.182 | NZ_JAMGSI010000001_1_720 | -
ATP:2,3,2',3'-tetrakis(3-hydroxytetradecanoyl)-D-glucosaminyl-beta-D-1,6-glucosaminyl-alpha-phosphate 4-O'-phosphotransferase | ATP + Lipid A disaccharide => H+ + ADP + Lipid IV(A) | cytosol | 2.7.1.130 | NZ_JAMGSI010000002_1_790 | -
(R)-3-Hydroxytetradecanoly-[acyl-carrier-protein]:UDP-N-acetyl-glucosamine 3-O-(3-hydroxytetradecanoyl)transferase | UDP-N-acetylglucosamine + HMA => UDP-3-O-(beta-hydroxymyristoyl)-N-acetylglucosamine + ACP | cytosol | 2.3.1.129 | NZ_JAMGSI010000001_1_37 | -
UDP-3-O-[(3R)-3-hydroxymyristoyl]-N-acetylglucosamine amidohydrolase | H2O + UDP-3-O-(beta-hydroxymyristoyl)-N-acetylglucosamine <=> Acetate + UDP-3-O-(beta-hydroxymyristoyl)-D-glucosamine | cytosol | 3.5.1.108 | NZ_JAMGSI010000001_1_916 | -

Genes: NZ_JAMGSI010000001_1_916, NZ_JAMGSI010000001_1_720, NZ_JAMGSI010000002_1_790, NZ_JAMGSI010000001_1_37